# Fatty acid metabolism - Amedibacterium intestinale JCM 30884
KEGG pathway aarg01212
Organism: Amedibacterium intestinale JCM 30884 (Prokaryotes > Bacteria > other Bacillota > Amedibacterium)
Derived from the reference map by orthology, which does not show that the pathway is active here.
Class: Pathway map

Reactions
- Hexanoyl-CoA => trans-Hex-2-enoyl-CoA. Hexanoyl-CoA + FAD <=> trans-Hex-2-enoyl-CoA + FADH2 (R04751, EC 1.3.8.1). Catalysed by butyryl-CoA dehydrogenase: bcd2 (Aargi30884_03080).
- 3-Oxohexanoyl-CoA <=> Butanoyl-CoA + Acetyl-CoA. Acetyl-CoA + Butanoyl-CoA <=> CoA + 3-Oxohexanoyl-CoA (R01177, EC 2.3.1.9). Catalysed by acetyl-CoA C-acetyltransferase: Aargi30884_03070.
- Butanoyl-CoA <=> Crotonoyl-CoA. Butanoyl-CoA + FAD <=> FADH2 + Crotonoyl-CoA (R01175, EC 1.3.8.1). Catalysed by butyryl-CoA dehydrogenase: bcd2.
- Acetoacetyl-CoA <=> Acetyl-CoA. 2 Acetyl-CoA <=> CoA + Acetoacetyl-CoA (R00238, EC 2.3.1.9). Catalysed by acetyl-CoA C-acetyltransferase: Aargi30884_03070.
